# Taurine and hypotaurine metabolism - Corynebacterium pseudotuberculosis 258
KEGG pathway coe00430
Organism: Corynebacterium pseudotuberculosis 258 (Prokaryotes > Bacteria > Actinomycetota > Corynebacterium)
Projected from a reference pathway through KEGG orthologs, so not all of it need apply to this organism.
Class: Metabolism > Metabolism of other amino acids

## Phosphate acetyltransferase-acetate kinase pathway, acetyl-CoA => acetate (module M00579, complete in this genome)
Step 1: Acetyl-CoA <=> Acetyl phosphate. Acetyl-CoA + Orthophosphate <=> CoA + Acetyl phosphate (R00230, EC 2.3.1.8). Catalysed by phosphate acetyltransferase: CP258_09495.
Step 2: Acetyl phosphate <=> Acetate. ATP + Acetate <=> ADP + Acetyl phosphate (R00315, EC 2.7.2.1). Catalysed by acetate kinase: CP258_09490.

## Further reactions
L-Alanine <=> Pyruvate. L-Alanine + NAD+ + H2O <=> Pyruvate + Ammonia + NADH + H+ (R00396, EC 1.4.1.1). Catalysed by alanine dehydrogenase: ald (CP258_06940).

## Modules complete in this genome
Phosphate acetyltransferase-acetate kinase pathway, acetyl-CoA => acetate (M00579)
